One subsystem of iIT341_20260219_9430 (ranaabarghout/kinGEMs), a genome-scale metabolic model of Helicobacter pylori 26695: 11 reactions and 8 genes.
The model file names no subsystems; reactions are grouped by the subsystem or pathway that their identifiers have in BiGG, VMH, KEGG or MetaCyc, so a group may be only a fragment of its pathway.

1. G6PDH1, EC 1.1.1.363, 1.1.1.388
   D-Glucose 6-phosphate + NAD+ → 6-phospho-D-glucono-1,5-lactone + H+ + NADH  (cytosol)

2. 6-phosphogluconolactonase, EC 3.1.1.31
   6-phospho-D-glucono-1,5-lactone + H2O → 6-Phospho-D-gluconate + H+  (cytosol)
   Genes: HP1102

3. 6-phosphogluconate dehydratase, EC 4.2.1.12
   6-Phospho-D-gluconate → 2-Dehydro-3-deoxy-D-gluconate 6-phosphate + H2O  (cytosol)
   Genes: HP1100

4. 2-dehydro-3-deoxy-phosphogluconate aldolase, EC 4.1.2.14, 4.1.2.55
   2-Dehydro-3-deoxy-D-gluconate 6-phosphate → Glyceraldehyde 3-phosphate + Pyruvate  (cytosol)
   Genes: HP1099

5. Transaldolase, EC 2.2.1.2
   Glyceraldehyde 3-phosphate + Sedoheptulose 7-phosphate → D-Erythrose 4-phosphate + D-Fructose 6-phosphate  (cytosol)
   Genes: HP1495

6. Transketolase, EC 2.2.1.1
   D-Erythrose 4-phosphate + D-Xylulose 5-phosphate → D-Fructose 6-phosphate + Glyceraldehyde 3-phosphate  (cytosol)
   Genes: HP1088

7. Phosphogluconate dehydrogenase, EC 1.1.1.44, 1.1.1.351
   6-Phospho-D-gluconate + NADP+ → CO2 + NADPH + D-Ribulose 5-phosphate  (cytosol)

8. Ribulose 5-phosphate 3-epimerase, EC 5.1.3.1
   D-Ribulose 5-phosphate → D-Xylulose 5-phosphate  (cytosol)
   Genes: HP1386

9. Transketolase, EC 2.2.1.1
   Alpha-D-Ribose 5-phosphate + D-Xylulose 5-phosphate → Glyceraldehyde 3-phosphate + Sedoheptulose 7-phosphate  (cytosol)
   Genes: HP1088

10. Glucose 6-phosphate dehydrogenase, EC 1.1.1.363, 1.1.1.49
   D-Glucose 6-phosphate + NADP+ → 6-phospho-D-glucono-1,5-lactone + H+ + NADPH  (cytosol)
   Genes: HP1101

11. Ribose-5-phosphate isomerase, EC 5.3.1.6
   Alpha-D-Ribose 5-phosphate → D-Ribulose 5-phosphate  (cytosol)
   Genes: HP0574

Subsystem: Pentose phosphate pathway